Reactions with no subsystem in an organism or community that the file does not name
Subsystem of 44AHJD-like_phages_Staphylococcus_phage_SAP-2_SEED_model (sandialabs/RetSynth), a genome-scale metabolic model of an organism or community that the file does not name. It holds 149 reactions.

1. rxn04132 (rxn04132_c0)
   H2O + 5-Hydroxyisourate -> CO2 + (R)-Allantoin  (cytosol_0)
   Genes: unknown gene

2. rxn04133 (rxn04133_c0)
   H2O + 5-Hydroxyisourate -> Allantoin + CO2  (cytosol_0)
   Genes: unknown gene

3. Protein biosynthesis (rxn13782_c0)
   -> Protein biosynthesis  (cytosol_0)
   Genes: unknown gene

4. GramPositiveBiomass auto biomass (biomass0)
   0.00180606 Stearoyllipoteichoic acid (n=24), linked, glucose substituted + 0.00858713 Dianteisoheptadecanoylphosphatidylglycerol + 0.00793966 FAD + 0.00793966 2-Demethylmenaquinone 8 + 0.270429 L-Isoleucine + 0.409331 Glycine + 0.00858713 Diisoheptadecanoylphosphatidylethanolamine + 0.00793966 NADP + 0.267561 L-Alanine + Protein biosynthesis + 0.056954 L-Cysteine + 0.00858713 Diisoheptadecanoylphosphatidylglycerol + 0.00793966 Zn2+ + 37.16 H2O + 0.00180606 Anteisoheptadecanoyllipoteichoic acid (n=24), linked, unsubstituted + 0.113498 L-Methionine + 0.176189 L-Phenylalanine + 0.00777996 dGTP + 0.00180606 Peptidoglycan polymer (n subunits) + 0.11104 L-Tyrosine + 0.00793966 CoA + 0.00858713 Dianteisoheptadecanoylphosphatidylethanolamine + 0.00793966 Siroheme + 0.0424026 GTP + 0.00793966 Cl- + 0.00793966 5-Methyltetrahydrofolate + 0.161028 L-Proline + 0.0282247 UTP + 0.00793966 Tetrahydrofolate + 0.00793966 Cu2+ + 0.307716 L-Valine + 0.00858713 Stearoylcardiolipin (B. subtilis) + 0.00180606 Isoheptadecanoyllipoteichoic acid (n=24), linked, glucose substituted + 0.00793966 10-Formyltetrahydrofolate + 0.00180606 glycerol teichoic acid (n=45), linked, glucose substituted + 0.00180606 Isoheptadecanoyllipoteichoic acid (n=24), linked, D-alanine substituted + 0.34746 L-Leucine + 0.00793966 Spermidine + 0.00793966 Mn2+ + 0.00180606 Anteisoheptadecanoyllipoteichoic acid (n=24), linked, glucose substituted + 0.00793966 Mg + 0.148326 L-Aspartate + 0.186842 L-Threonine + 0.323695 L-Lysine + 0.00793966 Putrescine + 0.00793966 Sulfate + 0.00858713 Phosphatidylglycerol dioctadecanoyl + 0.00858713 Isoheptadecanoylcardiolipin (B. subtilis) + 0.0819482 L-Histidine + 0.0544956 L-Tryptophan + RNA transcription + 0.00793966 TPP + 0.148326 L-Asparagine + 0.00180606 Bactoprenyl diphosphate + 0.216753 L-Serine + 0.261005 L-Glutamine + DNA replication + 0.00180606 Anteisoheptadecanoyllipoteichoic acid (n=24), linked, D-alanine substituted + 0.00180606 Stearoyllipoteichoic acid (n=24), linked, D-alanine substituted + 0.00793966 Riboflavin + 0.00180606 Isoheptadecanoyllipoteichoic acid (n=24), linked, N-acetyl-D-glucosamine + 0.00793966 Ca2+ + 0.00777996 dCTP + 0.00793966 Fe2+ + 0.00180606 Stearoyllipoteichoic acid (n=24), linked, N-acetyl-D-glucosamine + 0.00858713 Anteisoheptadecanoylcardiolipin (B. subtilis) + 0.00793966 GSH + 0.00180606 Stearoyllipoteichoic acid (n=24), linked, unsubstituted + 0.00793966 Pyridoxal phosphate + 0.00793966 NAD + 0.00180606 tcam + 0.00793966 Calomide + 0.00793966 Menaquinone 8 + 0.0190993 TTP + 0.00793966 Co2+ + 0.00793966 K+ + 0.0190993 dATP + 0.00793966 Ubiquinone-8 + 0.00180606 glycerol teichoic acid (n=45), linked, D-ala substituted + 41.2914 ATP + 0.00793966 fe3 + 0.00793966 ACP + 0.00793966 S-Adenosyl-L-methionine + 0.0261242 CTP + 0.00180606 Anteisoheptadecanoyllipoteichoic acid (n=24), linked, N-acetyl-D-glucosamine + 0.00858713 phosphatidylethanolamine dioctadecanoyl + 0.193398 L-Arginine + 0.00180606 glycerol teichoic acid (n=45), linked, unsubstituted + 0.00793966 Heme + 0.00180606 Isoheptadecanoyllipoteichoic acid (n=24), linked, unsubstituted + 0.261005 L-Glutamate -> 41.257 ADP + 0.00722423 Peptidoglycan polymer (n-1 subunits) + 0.00793966 Dimethylbenzimidazole + 41.257 H+ + 0.00793966 Cobinamide + 0.00793966 apo-ACP + Biomass + 0.184905 PPi + 41.2491 Phosphate  (cytosol_0)

5. Teichoic acid (D-alanine substituted) export (rxn10196_c0), EC 3.6.3.40
   Peptidoglycan polymer (n-1 subunits) + Prenol-45n teichoic acid-alanine substituted -> glycerol teichoic acid (n=45), linked, D-ala substituted + Undecaprenylphosphate  (cytosol_0)
   Genes: unknown gene

6. Teichoic acid (glucose substituted) export (rxn10195_c0), EC 3.6.3.40
   Peptidoglycan polymer (n-1 subunits) + Prenol-45n teichoic acid-glucose substituted -> glycerol teichoic acid (n=45), linked, glucose substituted + Undecaprenylphosphate  (cytosol_0)
   Genes: unknown gene

7. Peptidoglycan subunit synthesis (rxn10199_c0)
   Peptidoglycan polymer (n-1 subunits) + Undecaprenyl-diphospho-N-acetylmuramoyl--N-acetylglucosamine-L-ala-D-glu-meso-2-6-diaminopimeloyl-D-ala-D-ala -> Bactoprenyl diphosphate + Peptidoglycan polymer (n subunits)  (cytosol_0)
   Genes: unknown gene

8. Teichoic acid (unsubstituted) export (rxn10194_c0), EC 3.6.3.40
   Peptidoglycan polymer (n-1 subunits) + Prenol-45n teichoic acid -> glycerol teichoic acid (n=45), linked, unsubstituted + Undecaprenylphosphate  (cytosol_0)
   Genes: unknown gene

9. 2-octaprenylphenol hydroxylase (rxn12225_c0)
   O2 + 2 2-Octaprenylphenol -> 2 2-Octaprenyl-6-hydroxyphenol  (cytosol_0)
   Genes: unknown gene

10. isochorismate:2-oxoglutarate:cyclodienyltransferase(decarboxylating, (rxn04675_c0), EC 2.5.1.64
   Pyruvate + CO2 + SHCHC -> Isochorismate + H+ + 2-Oxoglutarate  (cytosol_0)
   Genes: unknown gene

11. aminopeptidase (rxn12633_c0), EC 3.4.13.18
   H2O + ala-L-asp-L -> L-Aspartate + L-Alanine  (cytosol_0)
   Genes: unknown gene

12. acetyl-phosphate ammonia:thioredoxin disulfide (rxn11676_c0), EC 1.21.4.2
   trdox + Acetylphosphate + NH3 + H2O -> 2 H+ + Phosphate + trdrd + Glycine  (cytosol_0)
   Genes: unknown gene

13. NADH dehydrogenase (demethylmenaquinone-8 & 0 protons) (rxn08976_c0), EC 1.6.5.3
   NAD + 2-Demethylmenaquinol 8 -> H+ + NADH + 2-Demethylmenaquinone 8  (cytosol_0)
   Genes: unknown gene

14. CDP-glycerol:poly(glycerophosphate) glycerophosphotransferase (rxn10192_c0), EC 2.7.8.12
   N-Acetyl-beta-D-mannosaminyl-1,4-N-acetyl-D- glucosaminyldiphosphoundecaprenol + 45 CDPglycerol -> Prenol-45n teichoic acid + 45 CMP  (cytosol_0)
   Genes: unknown gene

15. Poly(glycerol-phosphate) alpha-glucosyltransferase (rxn10193_c0), EC 2.4.1.52
   Prenol-45n teichoic acid + 45 UDP-glucose -> 45 UDP + Prenol-45n teichoic acid-glucose substituted  (cytosol_0)
   Genes: unknown gene

16. D-alanine-poly(phosphoribitol) ligase (rxn10191_c0), EC 6.1.1.13
   45 ATP + Prenol-45n teichoic acid + 45 D-Alanine -> 45 AMP + Prenol-45n teichoic acid-alanine substituted + 45 PPi  (cytosol_0)
   Genes: unknown gene

17. cob(II)yrinic acid a,c-diamide reductase (rxn10482_c0)
   H+ + NAD + 2 Cob(I)yrinate diamide -> 2 Cob(II)yrinate diamide + NADH  (cytosol_0)
   Genes: unknown gene

18. Maltodextrin phosphorylase (maltoheptaose) (rxn08943_c0)
   H+ + Phosphate + Maltoheptaose -> Glucose-1-phosphate + Maltohexaose  (cytosol_0)
   Genes: unknown gene

19. Maltodextrin phosphorylase (maltohexaose) (rxn08942_c0)
   H+ + Phosphate + Maltohexaose -> Glucose-1-phosphate + Maltopentaose  (cytosol_0)
   Genes: unknown gene

20. Maltodextrin phosphorylase (maltopentaose) (rxn08941_c0)
   H+ + Phosphate + Maltopentaose -> Glucose-1-phosphate + Maltotetraose  (cytosol_0)
   Genes: unknown gene

21. RNA transcription (rxn13784_c0)
   -> RNA transcription  (cytosol_0)
   Genes: unknown gene

22. aminopeptidase (rxn12646_c0), EC 3.4.13.18
   H2O + Gly-Gln -> L-Glutamine + Glycine  (cytosol_0)
   Genes: unknown gene

23. Hydrogenobyrinate  <=> Hydrogenobyrinate a,c diamide (rxn11544_c0)
   Hydrogenobyrinate diamide + PPi + 2 L-Glutamate + 2 ADP -> 2 ATP + H2O + Hydrogenobyrinate + 2 L-Glutamine  (cytosol_0)
   Genes: unknown gene

24. CTP pyriphosphate-lyase (cyclizing) (rxn00413_c0), EC 4.6.1.6
   3',5'-Cyclic CMP + PPi -> CTP  (cytosol_0)
   Genes: unknown gene

25. isoheptadecanoyl-phosphatidate cytidylyltransferase (rxn10220_c0), EC 2.7.7.41
   1,2-diisoheptadecanoyl-sn-glycerol 3-phosphate + CTP -> CDP-1,2-diisoheptadecanoylglycerol + PPi  (cytosol_0)
   Genes: unknown gene

26. isoheptadecanoyl-CDPdiacylglycerol:sn-glycerol-3-phosphate 3-phosphatidyltransferase (rxn10259_c0), EC 2.7.8.5
   CDP-1,2-diisoheptadecanoylglycerol + Glycerol-3-phosphate -> Diisoheptadecanoylphosphatidylglycerophosphate + CMP  (cytosol_0)
   Genes: unknown gene

27. isoheptadecanoyl-Phosphatidylglycerophosphate phosphohydrolase (rxn10265_c0), EC 3.1.3.27
   H2O + Diisoheptadecanoylphosphatidylglycerophosphate -> H+ + Phosphate + Diisoheptadecanoylphosphatidylglycerol  (cytosol_0)
   Genes: unknown gene

28. isoheptadecanoyl-cardiolipin synthase (rxn10337_c0)
   2 Diisoheptadecanoylphosphatidylglycerol -> Isoheptadecanoylcardiolipin (B. subtilis) + Glycerol  (cytosol_0)
   Genes: unknown gene

29. Glycerophosphodiester phosphodiesterase (Glycerophosphoglycerol) (rxn08669_c0), EC 3.1.4.46
   Glycerol-3-phosphate + Glycerol -> H2O + Glycerophosphoglycerol  (cytosol_0)
   Genes: unknown gene

30. Lysophospholipase L1 (2-acylglycerophosphoglycerol, n-C18:0) (periplasm) (rxn08815_c0), EC 3.1.1.5
   ocdca + H+ + Glycerophosphoglycerol -> H2O + 1-Acyl-sn-glycero-3-phosphoglycerol octadecanoyl  (cytosol_0)
   Genes: unknown gene

31. Phospholipase A2 (phosphatidylglycerol, n-C18:0) (periplasm) (rxn09163_c0), EC 3.1.1.4
   ocdca + H+ + 1-Acyl-sn-glycero-3-phosphoglycerol octadecanoyl -> H2O + Phosphatidylglycerol dioctadecanoyl  (cytosol_0)
   Genes: unknown gene

32. stearoyl-cardiolipin synthase (rxn10336_c0)
   2 Phosphatidylglycerol dioctadecanoyl -> Stearoylcardiolipin (B. subtilis) + Glycerol  (cytosol_0)
   Genes: unknown gene

33. isoheptadecanoyl-CDPdiacylglycerol-serine O-phosphatidyltransferase (rxn10226_c0), EC 2.7.8.8
   CDP-1,2-diisoheptadecanoylglycerol + L-Serine -> H+ + Diisoheptadecanoylphosphatidylserine + CMP  (cytosol_0)
   Genes: unknown gene

34. isoheptadecanoyl-phosphatidylserine decarboxylase (rxn10232_c0), EC 4.1.1.65
   2 H+ + Diisoheptadecanoylphosphatidylserine -> Diisoheptadecanoylphosphatidylethanolamine + CO2  (cytosol_0)
   Genes: unknown gene

35. anteisoheptadecanoyl-phosphatidate cytidylyltransferase (rxn10221_c0), EC 2.7.7.41
   1,2-dianteisoheptadecanoyl-sn-glycerol 3-phosphate + CTP -> CDP-1,2-dianteisoheptadecanoylglycerol + PPi  (cytosol_0)
   Genes: unknown gene

36. anteisoheptadecanoyl-CDPdiacylglycerol-serine O-phosphatidyltransferase (rxn10227_c0), EC 2.7.8.8
   CDP-1,2-dianteisoheptadecanoylglycerol + L-Serine -> Dianteisoheptadecanoylphosphatidylserine + H+ + CMP  (cytosol_0)
   Genes: unknown gene

37. anteisoheptadecanoyl-phosphatidylserine decarboxylase (rxn10233_c0), EC 4.1.1.65
   Dianteisoheptadecanoylphosphatidylserine + 2 H+ -> Dianteisoheptadecanoylphosphatidylethanolamine + CO2  (cytosol_0)
   Genes: unknown gene

38. anteisoheptadecanoyl-CDPdiacylglycerol:sn-glycerol-3-phosphate 3-phosphatidyltransferase (rxn10260_c0), EC 2.7.8.5
   CDP-1,2-dianteisoheptadecanoylglycerol + Glycerol-3-phosphate -> Dianteisoheptadecanoylphosphatidylglycerophosphate + CMP  (cytosol_0)
   Genes: unknown gene

39. anteisoheptadecanoyl-Phosphatidylglycerophosphate phosphohydrolase (rxn10266_c0), EC 3.1.3.27
   Dianteisoheptadecanoylphosphatidylglycerophosphate + H2O -> Dianteisoheptadecanoylphosphatidylglycerol + H+ + Phosphate  (cytosol_0)
   Genes: unknown gene

40. anteisoheptadecanoyl-cardiolipin synthase (rxn10338_c0)
   2 Dianteisoheptadecanoylphosphatidylglycerol -> Anteisoheptadecanoylcardiolipin (B. subtilis) + Glycerol  (cytosol_0)
   Genes: unknown gene

41. aminopeptidase (rxn12636_c0)
   H+ + H2O + met-L-ala-L -> L-Methionine + L-Alanine  (cytosol_0)
   Genes: unknown gene

42. fatty-acid--CoA ligase (rxn10709_c0)
   phenol palmitic acid + H+ + ATP + CoA -> AMP + phenol palmitic coenzyme A + PPi  (cytosol_0)
   Genes: unknown gene

43. transacylase (rxn10653_c0)
   ACP + phenol palmitic coenzyme A -> CoA + phenol palmitic acid ACP  (cytosol_0)
   Genes: unknown gene

44. fatty-acyl-ACP synthase (phdca) (rxn10718_c0)
   phenol palmitic acid ACP + 16 NADP + 8 ACP + 8 H2O + 8 CO2 -> 24 H+ + 16 NADPH + 4-hydroxybenzoyl ACP + 8 Malonyl-acyl-carrierprotein-  (cytosol_0)
   Genes: unknown gene

45. 3-methylbutanoyl-ACP:malonyl-[acyl-carrier-protein] C-acyltransferase (decarboxylating) (rxn05384_c0), EC 2.3.1.0
   H+ + isovaleryl-ACP + Malonyl-acyl-carrierprotein- -> 5-methyl-3-oxo-hexanoyl-ACP + ACP + CO2  (cytosol_0)
   Genes: unknown gene

46. C180SN (rxn10954_c0)
   Octadecanoyl-ACP + 16 NADP + 7 ACP + 8 H2O + 7 CO2 -> 23 H+ + Acetoacetyl-ACP + 16 NADPH + 7 Malonyl-acyl-carrierprotein-  (cytosol_0)
   Genes: unknown gene

47. 9-methyl-decanoyl-ACP:malonyl-[acyl-carrier-protein] C-acyltransferase (decarboxylating) (rxn05396_c0), EC 2.3.1.0
   9-methyl-decanoyl-ACP + H+ + Malonyl-acyl-carrierprotein- -> ACP + CO2 + 11-methyl-3-oxo-dodecanoyl-ACP  (cytosol_0)
   Genes: unknown gene

48. 2-methylbutanoyl-CoA:[acyl-carrier-protein] transferase (rxn05358_c0), EC 2.3.1.0
   ACP + 2-Methylbutyryl-CoA -> 2-methylbutyryl-ACP + CoA  (cytosol_0)
   Genes: unknown gene

49. 4-methyl-3-oxo-hexanoyl-ACP:malonyl-[acyl-carrier-protein] C-acyltransferase (decarboxylating) (rxn05359_c0), EC 2.3.1.0
   H+ + 2-methylbutyryl-ACP + Malonyl-acyl-carrierprotein- -> 4-methyl-3-oxo-hexanoyl-ACP + ACP + CO2  (cytosol_0)
   Genes: unknown gene

50. 3-methylbutanoyl-CoA:[acyl-carrier-protein] transferase (rxn05383_c0), EC 2.3.1.0
   ACP + Isovaleryl-CoA -> isovaleryl-ACP + CoA  (cytosol_0)
   Genes: unknown gene

51. 4-methyl-3-oxo-hexanoyl-ACP:NADP+ oxidoreductase (rxn05360_c0), EC 1.1.1.0
   4-methyl-3-oxo-hexanoyl-ACP + H+ + NADPH -> NADP + 4-methyl-3-hydroxy-hexanoyl-ACP  (cytosol_0)
   Genes: unknown gene

52. 4-methyl-3-hydroxy-hexanoyl-ACP hydro-lyase (rxn05361_c0), EC 4.2.1.0
   4-methyl-3-hydroxy-hexanoyl-ACP -> H2O + 4-methyl-trans-hex-2-enoyl-ACP  (cytosol_0)
   Genes: unknown gene

53. 4-methyl-trans-hex-2-enoyl-ACP:NADP+ oxidoreductase (A-specific) (rxn05362_c0), EC 1.3.1.0
   H+ + 4-methyl-trans-hex-2-enoyl-ACP + NADPH -> NADP + 4-methyl-hexanoyl-ACP  (cytosol_0)
   Genes: unknown gene

54. 4-methyl-hexanoyl-ACP:malonyl-[acyl-carrier-protein] C-acyltransferase (decarboxylating) (rxn05363_c0), EC 2.3.1.0
   H+ + Malonyl-acyl-carrierprotein- + 4-methyl-hexanoyl-ACP -> ACP + CO2 + 6-methyl-3-oxo-octanoyl-ACP  (cytosol_0)
   Genes: unknown gene

55. 6-methyl-3-oxo-octanoyl-ACP:NADP+ oxidoreductase (rxn05364_c0), EC 1.1.1.0
   H+ + 6-methyl-3-oxo-octanoyl-ACP + NADPH -> 6-methyl-3-hydroxy-octanoyl-ACP + NADP  (cytosol_0)
   Genes: unknown gene

56. 6-methyl-3-hydroxy-octanoyl-ACP hydro-lyase (rxn05365_c0), EC 4.2.1.0
   6-methyl-3-hydroxy-octanoyl-ACP -> H2O + 6-methyl-trans-oct-2-enoyl-ACP  (cytosol_0)
   Genes: unknown gene

57. 6-methyl-trans-oct-2-enoyl-ACP:NADP+ oxidoreductase (A-specific) (rxn05366_c0), EC 1.3.1.0
   H+ + 6-methyl-trans-oct-2-enoyl-ACP + NADPH -> NADP + 6-methyl-octanoyl-ACP  (cytosol_0)
   Genes: unknown gene

58. 6-methyl-octanoyl-ACP:malonyl-[acyl-carrier-protein] C-acyltransferase (decarboxylating) (rxn05367_c0), EC 2.3.1.0
   H+ + 6-methyl-octanoyl-ACP + Malonyl-acyl-carrierprotein- -> ACP + CO2 + 8-methyl-3-oxo-decanoyl-ACP  (cytosol_0)
   Genes: unknown gene

59. 8-methyl-3-oxo-decanoyl-ACP:NADP+ oxidoreductase (rxn05368_c0), EC 1.1.1.0
   H+ + 8-methyl-3-oxo-decanoyl-ACP + NADPH -> NADP + 8-methyl-3-hydroxy-decanoyl-ACP  (cytosol_0)
   Genes: unknown gene

60. 8-methyl-3-hydroxy-decanoyl-ACP hydro-lyase (rxn05369_c0), EC 4.2.1.0
   8-methyl-3-hydroxy-decanoyl-ACP -> 8-methyl-trans-dec-2-enoyl-ACP + H2O  (cytosol_0)
   Genes: unknown gene

61. 8-methyl-trans-dec-2-enoyl-ACP:NAD+ oxidoreductase (A-specific) (rxn05435_c0), EC 1.3.1.0
   8-methyl-trans-dec-2-enoyl-ACP + H+ + NADH -> 8-methyl-decanoyl-ACP + NAD  (cytosol_0)
   Genes: unknown gene

62. 8-methyl-decanoyl-ACP:malonyl-[acyl-carrier-protein] C-acyltransferase (decarboxylating) (rxn05371_c0), EC 2.3.1.0
   8-methyl-decanoyl-ACP + H+ + Malonyl-acyl-carrierprotein- -> ACP + CO2 + 10-methyl-3-oxo-dodecanoyl-ACP  (cytosol_0)
   Genes: unknown gene

63. 10-methyl-3-oxo-dodecanoyl-ACP:NADP+ oxidoreductase (rxn05372_c0), EC 1.1.1.0
   H+ + 10-methyl-3-oxo-dodecanoyl-ACP + NADPH -> 10-methyl-3-hydroxy-dodecanoyl-ACP + NADP  (cytosol_0)
   Genes: unknown gene

64. 10-methyl-3-hydroxy-dodecanoyl-ACP hydro-lyase (rxn05373_c0), EC 4.2.1.0
   10-methyl-3-hydroxy-dodecanoyl-ACP -> H2O + 10-methyl-trans-dodec-2-enoyl-ACP  (cytosol_0)
   Genes: unknown gene

65. 10-methyl-trans-dodec-2-enoyl-ACP:NADP+ oxidoreductase (A-specific) (rxn05374_c0), EC 1.3.1.0
   H+ + 10-methyl-trans-dodec-2-enoyl-ACP + NADPH -> 10-methyl-dodecanoyl-ACP + NADP  (cytosol_0)
   Genes: unknown gene

66. 10-methyl-dodecanoyl-ACP:malonyl-[acyl-carrier-protein] C-acyltransferase (decarboxylating) (rxn05375_c0), EC 2.3.1.0
   10-methyl-dodecanoyl-ACP + H+ + Malonyl-acyl-carrierprotein- -> ACP + CO2 + 12-methyl-3-oxo-tetra-decanoyl-ACP  (cytosol_0)
   Genes: unknown gene

67. 12-methyl-3-oxo-tetra-decanoyl-ACP:NADP+ oxidoreductase (rxn05376_c0), EC 1.1.1.0
   H+ + 12-methyl-3-oxo-tetra-decanoyl-ACP + NADPH -> 12-methyl-3-hydroxy-tetra-decanoyl-ACP + NADP  (cytosol_0)
   Genes: unknown gene

68. 12-methyl-3-hydroxy-tetra-decanoyl-ACP hydro-lyase (rxn05377_c0), EC 4.2.1.0
   12-methyl-3-hydroxy-tetra-decanoyl-ACP -> H2O + 12-methyl-trans-tetra-dec-2-enoyl-ACP  (cytosol_0)
   Genes: unknown gene

69. 12-methyl-trans-tetra-dec-2-enoyl-ACP:NADP+ oxidoreductase (A-specific) (rxn05378_c0), EC 1.3.1.0
   H+ + 12-methyl-trans-tetra-dec-2-enoyl-ACP + NADPH -> 12-methyl-tetra-decanoyl-ACP + NADP  (cytosol_0)
   Genes: unknown gene

70. 12-methyl-tetra-decanoyl-ACP:malonyl-[acyl-carrier-protein] C-acyltransferase (decarboxylating) (rxn05379_c0), EC 2.3.1.0
   12-methyl-tetra-decanoyl-ACP + H+ + Malonyl-acyl-carrierprotein- -> ACP + CO2 + 14-methyl-3-oxo-hexa-decanoyl-ACP  (cytosol_0)
   Genes: unknown gene

71. 14-methyl-3-oxo-hexa-decanoyl-ACP:NADP+ oxidoreductase (rxn05380_c0), EC 1.1.1.0
   H+ + 14-methyl-3-oxo-hexa-decanoyl-ACP + NADPH -> 14-methyl-3-hydroxy-hexa-decanoyl-ACP + NADP  (cytosol_0)
   Genes: unknown gene

72. 14-methyl-3-hydroxy-hexa-decanoyl-ACP hydro-lyase (rxn05381_c0), EC 4.2.1.0
   14-methyl-3-hydroxy-hexa-decanoyl-ACP -> 14-methyl-trans-hexa-dec-2-enoyl-ACP + H2O  (cytosol_0)
   Genes: unknown gene

73. 14-methyl-trans-hexa-dec-2-enoyl-ACP:NAD+ oxidoreductase (A-specific) (rxn05438_c0), EC 1.3.1.0
   14-methyl-trans-hexa-dec-2-enoyl-ACP + H+ + NADH -> 14-methyl-hexa-decanoyl-ACP + NAD  (cytosol_0)
   Genes: unknown gene

74. 14-methyl-hexa-decanoyl-ACP:[acyl-carrier-protein] transferase (rxn05452_c0), EC 2.3.1.0
   14-methyl-hexa-decanoyl-ACP + CoA -> fa12coa + ACP  (cytosol_0)
   Genes: unknown gene

75. anteisoheptadecanoyl-1-acylglycerol-3-phosphate O-acyltransferase (rxn10215_c0), EC 2.3.1.51
   1-anteisoheptadecanoyl-sn-glycerol 3-phosphate + fa12coa -> 1,2-dianteisoheptadecanoyl-sn-glycerol 3-phosphate + CoA  (cytosol_0)
   Genes: unknown gene

76. anteisoheptadecanoyl-Diacylglycerol kinase (rxn10254_c0), EC 2.7.1.107
   1,2-dianteisoheptadecanoyl-sn-glycerol 3-phosphate + ADP -> 1,2-Dianteisoheptadecanoyl-sn-glycerol + ATP  (cytosol_0)
   Genes: unknown gene

77. anteisoheptadecanoyl-UDP-glucosyltransferase (monoglucosyl) (rxn10284_c0)
   1,2-Dianteisoheptadecanoyl-sn-glycerol + UDP-glucose -> UDP + Monoglucosyl-1,2 dianteisoheptadecanoylglycerol  (cytosol_0)
   Genes: unknown gene

78. anteisoheptadecanoyl-UDP-glucosyltransferase (diglucosyl) (rxn10275_c0)
   Monoglucosyl-1,2 dianteisoheptadecanoylglycerol + UDP-glucose -> UDP + Diglucosyl-1,2 dianteisoheptadecanoylglycerol  (cytosol_0)
   Genes: unknown gene

79. anteisoheptadecanoyl-lipoteichoic acid synthesis (n=24), linked, unsubstituted (rxn10293_c0), EC 2.7.8.12
   Diglucosyl-1,2 dianteisoheptadecanoylglycerol + 24 CDPglycerol -> Anteisoheptadecanoyllipoteichoic acid (n=24), linked, unsubstituted + 24 CMP  (cytosol_0)
   Genes: unknown gene

80. anteisoheptadecanoyl-lipoteichoic acid synthesis (n=24), linked, glucose substituted (rxn10302_c0), EC 2.4.1.52
   24 UDP-glucose + Anteisoheptadecanoyllipoteichoic acid (n=24), linked, unsubstituted -> Anteisoheptadecanoyllipoteichoic acid (n=24), linked, glucose substituted + 24 UDP  (cytosol_0)
   Genes: unknown gene

81. anteisoheptadecanoyl-lipoteichoic acid synthesis (n=24), linked, N-acetylglucosamine substituted (rxn10311_c0), EC 2.7.8.-
   24 UDP-N-acetylglucosamine + Anteisoheptadecanoyllipoteichoic acid (n=24), linked, unsubstituted -> 24 UDP + Anteisoheptadecanoyllipoteichoic acid (n=24), linked, N-acetyl-D-glucosamine  (cytosol_0)
   Genes: unknown gene

82. anteisoheptadecanoyl-lipoteichoic acid synthesis (n=24), unlinked, D-alanine substituted (rxn10320_c0)
   24 ATP + Anteisoheptadecanoyllipoteichoic acid (n=24), linked, unsubstituted + 24 D-Alanine -> Anteisoheptadecanoyllipoteichoic acid (n=24), linked, D-alanine substituted + 24 AMP + 24 PPi  (cytosol_0)
   Genes: unknown gene

83. anteisoheptadecanoyl-glycerol-3-phosphate O-acyltransferase (rxn10206_c0), EC 2.3.1.15
   fa12coa + Glycerol-3-phosphate -> 1-anteisoheptadecanoyl-sn-glycerol 3-phosphate + CoA  (cytosol_0)
   Genes: unknown gene

84. 11-methyl-3-oxo-dodecanoyl-ACP:NADP+ oxidoreductase (rxn05397_c0), EC 1.1.1.0
   H+ + 11-methyl-3-oxo-dodecanoyl-ACP + NADPH -> 11-methyl-3-hydroxy-dodecanoyl-ACP + NADP  (cytosol_0)
   Genes: unknown gene

85. 11-methyl-3-hydroxy-dodecanoyl-ACP hydro-lyase (rxn05398_c0), EC 4.2.1.0
   11-methyl-3-hydroxy-dodecanoyl-ACP -> H2O + 11-methyl-trans-dodec-2-enoyl-ACP  (cytosol_0)
   Genes: unknown gene

86. 11-methyl-trans-dodec-2-enoyl-ACP:NADP+ oxidoreductase (A-specific) (rxn05399_c0), EC 1.3.1.0
   H+ + 11-methyl-trans-dodec-2-enoyl-ACP + NADPH -> NADP + 11-methyl-dodecanoyl-ACP  (cytosol_0)
   Genes: unknown gene

87. 11-methyl-dodecanoyl-ACP:malonyl-[acyl-carrier-protein] C-acyltransferase (decarboxylating) (rxn05400_c0), EC 2.3.1.0
   H+ + Malonyl-acyl-carrierprotein- + 11-methyl-dodecanoyl-ACP -> 13-methyl-3-oxo-tetra-decanoyl-ACP + ACP + CO2  (cytosol_0)
   Genes: unknown gene

88. 13-methyl-3-oxo-tetra-decanoyl-ACP:NADP+ oxidoreductase (rxn05401_c0), EC 1.1.1.0
   13-methyl-3-oxo-tetra-decanoyl-ACP + H+ + NADPH -> NADP + 13-methyl-3-hydroxy-tetra-decanoyl-ACP  (cytosol_0)
   Genes: unknown gene

89. 13-methyl-3-hydroxy-tetra-decanoyl-ACP hydro-lyase (rxn05402_c0), EC 4.2.1.0
   13-methyl-3-hydroxy-tetra-decanoyl-ACP -> H2O + 13-methyl-trans-tetra-dec-2-enoyl-ACP  (cytosol_0)
   Genes: unknown gene

90. 13-methyl-trans-tetra-dec-2-enoyl-ACP:NADP+ oxidoreductase (A-specific) (rxn05403_c0), EC 1.3.1.0
   H+ + 13-methyl-trans-tetra-dec-2-enoyl-ACP + NADPH -> 13-methyl-tetra-decanoyl-ACP + NADP  (cytosol_0)
   Genes: unknown gene

91. 13-methyl-tetra-decanoyl-ACP:malonyl-[acyl-carrier-protein] C-acyltransferase (decarboxylating) (rxn05404_c0), EC 2.3.1.0
   13-methyl-tetra-decanoyl-ACP + H+ + Malonyl-acyl-carrierprotein- -> 15-methyl-3-oxo-hexa-decanoyl-ACP + ACP + CO2  (cytosol_0)
   Genes: unknown gene

92. 15-methyl-3-oxo-hexa-decanoyl-ACP:NADP+ oxidoreductase (rxn05405_c0), EC 1.1.1.0
   15-methyl-3-oxo-hexa-decanoyl-ACP + H+ + NADPH -> NADP + 15-methyl-3-hydroxy-hexa-decanoyl-ACP  (cytosol_0)
   Genes: unknown gene

93. 15-methyl-3-hydroxy-hexa-decanoyl-ACP hydro-lyase (rxn05406_c0), EC 4.2.1.0
   15-methyl-3-hydroxy-hexa-decanoyl-ACP -> H2O + 15-methyl-trans-hexa-dec-2-enoyl-ACP  (cytosol_0)
   Genes: unknown gene

94. 15-methyl-trans-hexa-dec-2-enoyl-ACP:NADP+ oxidoreductase (A-specific) (rxn05407_c0), EC 1.3.1.0
   H+ + 15-methyl-trans-hexa-dec-2-enoyl-ACP + NADPH -> NADP + 15-methyl-hexa-decanoyl-ACP  (cytosol_0)
   Genes: unknown gene

95. 15-methyl-hexa-decanoyl-ACP:[acyl-carrier-protein] transferase (rxn05454_c0), EC 2.3.1.0
   15-methyl-hexa-decanoyl-ACP + CoA -> ACP + fa11coa  (cytosol_0)
   Genes: unknown gene

96. isoheptadecanoyl-1-acylglycerol-3-phosphate O-acyltransferase (rxn10214_c0), EC 2.3.1.51
   fa11coa + 1-isoheptadecanoyl-sn-glycerol 3-phosphate -> 1,2-diisoheptadecanoyl-sn-glycerol 3-phosphate + CoA  (cytosol_0)
   Genes: unknown gene

97. isoheptadecanoyl-Diacylglycerol kinase (rxn10253_c0), EC 2.7.1.107
   1,2-diisoheptadecanoyl-sn-glycerol 3-phosphate + ADP -> ATP + 1,2-Diisoheptadecanoyl-sn-glycerol  (cytosol_0)
   Genes: unknown gene

98. isoheptadecanoyl-UDP-glucosyltransferase (monoglucosyl) (rxn10283_c0)
   UDP-glucose + 1,2-Diisoheptadecanoyl-sn-glycerol -> Monoglucosyl-1,2 diisoheptadecanoylglycerol + UDP  (cytosol_0)
   Genes: unknown gene

99. isoheptadecanoyl-UDP-glucosyltransferase (diglucosyl) (rxn10274_c0)
   Monoglucosyl-1,2 diisoheptadecanoylglycerol + UDP-glucose -> UDP + Diglucosyl-1,2 diisoheptadecanoylglycerol  (cytosol_0)
   Genes: unknown gene

100. isoheptadecanoyl-lipoteichoic acid synthesis (n=24), linked, unsubstituted (rxn10292_c0), EC 2.7.8.12
   Diglucosyl-1,2 diisoheptadecanoylglycerol + 24 CDPglycerol -> Isoheptadecanoyllipoteichoic acid (n=24), linked, unsubstituted + 24 CMP  (cytosol_0)
   Genes: unknown gene

101. isoheptadecanoyl-lipoteichoic acid synthesis (n=24), unlinked, D-alanine substituted (rxn10319_c0)
   24 ATP + Isoheptadecanoyllipoteichoic acid (n=24), linked, unsubstituted + 24 D-Alanine -> 24 AMP + 24 PPi + Isoheptadecanoyllipoteichoic acid (n=24), linked, D-alanine substituted  (cytosol_0)
   Genes: unknown gene

102. isoheptadecanoyl-lipoteichoic acid synthesis (n=24), linked, glucose substituted (rxn10301_c0), EC 2.4.1.52
   Isoheptadecanoyllipoteichoic acid (n=24), linked, unsubstituted + 24 UDP-glucose -> 24 UDP + Isoheptadecanoyllipoteichoic acid (n=24), linked, glucose substituted  (cytosol_0)
   Genes: unknown gene

103. isoheptadecanoyl-lipoteichoic acid synthesis (n=24), linked, N-acetylglucosamine substituted (rxn10310_c0), EC 2.7.8.-
   Isoheptadecanoyllipoteichoic acid (n=24), linked, unsubstituted + 24 UDP-N-acetylglucosamine -> Isoheptadecanoyllipoteichoic acid (n=24), linked, N-acetyl-D-glucosamine + 24 UDP  (cytosol_0)
   Genes: unknown gene

104. isoheptadecanoyl-glycerol-3-phosphate O-acyltransferase (rxn10205_c0), EC 2.3.1.15
   Glycerol-3-phosphate + fa11coa -> 1-isoheptadecanoyl-sn-glycerol 3-phosphate + CoA  (cytosol_0)
   Genes: unknown gene

105. 5-methyl-hexanoyl-ACP:malonyl-[acyl-carrier-protein] C-acyltransferase (decarboxylating) (rxn05388_c0), EC 2.3.1.0
   H+ + 5-methyl-hexanoyl-ACP + Malonyl-acyl-carrierprotein- -> ACP + CO2 + 7-methyl-3-oxo-octanoyl-ACP  (cytosol_0)
   Genes: unknown gene

106. 7-methyl-3-oxo-octanoyl-ACP:NADP+ oxidoreductase (rxn05389_c0), EC 1.1.1.0
   H+ + 7-methyl-3-oxo-octanoyl-ACP + NADPH -> NADP + 7-methyl-3-hydroxy-octanoyl-ACP  (cytosol_0)
   Genes: unknown gene

107. 7-methyl-3-hydroxy-octanoyl-ACP hydro-lyase (rxn05390_c0), EC 4.2.1.0
   7-methyl-3-hydroxy-octanoyl-ACP -> 7-methyl-trans-oct-2-enoyl-ACP + H2O  (cytosol_0)
   Genes: unknown gene

108. 7-methyl-trans-oct-2-enoyl-ACP:NADP+ oxidoreductase (A-specific) (rxn05391_c0), EC 1.3.1.0
   7-methyl-trans-oct-2-enoyl-ACP + H+ + NADPH -> NADP + 7-methyl-octanoyl-ACP  (cytosol_0)
   Genes: unknown gene

109. 7-methyl-octanoyl-ACP:malonyl-[acyl-carrier-protein] C-acyltransferase (decarboxylating) (rxn05392_c0), EC 2.3.1.0
   H+ + Malonyl-acyl-carrierprotein- + 7-methyl-octanoyl-ACP -> 9-methyl-3-oxo-decanoyl-ACP + ACP + CO2  (cytosol_0)
   Genes: unknown gene

110. 9-methyl-3-oxo-decanoyl-ACP:NADP+ oxidoreductase (rxn05393_c0), EC 1.1.1.0
   9-methyl-3-oxo-decanoyl-ACP + H+ + NADPH -> NADP + 9-methyl-3-hydroxy-decanoyl-ACP  (cytosol_0)
   Genes: unknown gene

111. 9-methyl-3-hydroxy-decanoyl-ACP hydro-lyase (rxn05394_c0), EC 4.2.1.0
   9-methyl-3-hydroxy-decanoyl-ACP -> H2O + 9-methyl-trans-dec-2-enoyl-ACP  (cytosol_0)
   Genes: unknown gene

112. 9-methyl-trans-dec-2-enoyl-ACP:NADP+ oxidoreductase (A-specific) (rxn05395_c0), EC 1.3.1.0
   H+ + 9-methyl-trans-dec-2-enoyl-ACP + NADPH -> 9-methyl-decanoyl-ACP + NADP  (cytosol_0)
   Genes: unknown gene

113. 5-methyl-3-oxo-hexanoyl-ACP:NADP+ oxidoreductase (rxn05385_c0), EC 1.1.1.0
   5-methyl-3-oxo-hexanoyl-ACP + H+ + NADPH -> NADP + 5-methyl-3-hydroxy-hexanoyl-ACP  (cytosol_0)
   Genes: unknown gene

114. 5-methyl-3-hydroxy-hexanoyl-ACP hydro-lyase (rxn05386_c0), EC 4.2.1.0
   5-methyl-3-hydroxy-hexanoyl-ACP -> H2O + 5-methyl-trans-hex-2-enoyl-ACP  (cytosol_0)
   Genes: unknown gene

115. 5-methyl-trans-hex-2-enoyl-ACP:NADP+ oxidoreductase (A-specific) (rxn05387_c0), EC 1.3.1.0
   H+ + 5-methyl-trans-hex-2-enoyl-ACP + NADPH -> NADP + 5-methyl-hexanoyl-ACP  (cytosol_0)
   Genes: unknown gene

116. acyl-[acyl-carrier-protein] synthetase (rxn10752_c0)
   4-hydroxybenzoyl ACP + AMP + PPi -> ACP + 4-Hydroxybenzoate + H+ + ATP  (cytosol_0)
   Genes: unknown gene

117. alpha-D-Glucose-1-phosphate:alpha-D-glucose-1-phosphate (rxn00703_c0), EC 2.4.1.139
   2 H+ + Maltose + 2 Phosphate -> H2O + 2 Glucose-1-phosphate  (cytosol_0)
   Genes: unknown gene

118. Nucleoside triphosphate tripolyhydrolase (rxn09016_c0), EC 3.1.5.1
   H+ + Triphosphate + Guanosine -> H2O + GTP  (cytosol_0)
   Genes: unknown gene

119. S-adenosylmethione:2-demthylmenaquinone methyltransferase (menaquinone 7) (rxn13661_c0)
   H+ + S-Adenosyl-homocysteine + Menaquinone 7 -> S-Adenosyl-L-methionine + 2dmmq7  (cytosol_0)
   Genes: unknown gene

120. DHNAOT7 (rxn05267_c0)
   CO2 + NADH + PPi + 2dmmq7 -> 1-4-Dihydroxy-2-naphthoate + all-trans-Heptaprenyl diphosphate + NAD  (cytosol_0)
   Genes: unknown gene

121. O-Succinylbenzoyl-CoA 1,4-dihydroxy-2-naphthoate-lyase (rxn02898_c0), EC 4.1.3.36
   1-4-Dihydroxy-2-naphthoate + CoA -> Succinylbenzoyl-CoA  (cytosol_0)
   Genes: unknown gene

122. rxn12008 (rxn12008_c0), EC 2.5.1.-
   Isopentenyldiphosphate + all-trans-Heptaprenyl diphosphate -> Farnesylfarnesylgeraniol + PPi  (cytosol_0)
   Genes: unknown gene

123. (E)-octaprenyl-diphosphate:isopentenyl-diphosphate (rxn05028_c0), EC 2.5.1.11
   Isopentenyldiphosphate + Farnesylfarnesylgeraniol -> PPi + Solanesyl diphosphate  (cytosol_0)
   Genes: unknown gene

124. (E)-nonaprenyl-diphosphate:isopentenyl-diphosphatenonaprenyltranstransferase (rxn14012_c0), EC 2.5.1.-
   Isopentenyldiphosphate + Solanesyl diphosphate -> all trans Decaprenyl diphosphate + PPi  (cytosol_0)
   Genes: unknown gene

125. di-trans,poly-cis-decaprenyl-diphosphate:isopentenyl-diphosphate (rxn05030_c0), EC 2.5.1.31
   Isopentenyldiphosphate + all trans Decaprenyl diphosphate -> Bactoprenyl diphosphate + PPi  (cytosol_0)
   Genes: unknown gene

126. trans-hexaprenyltranstransferase (rxn03891_c0), EC 2.5.1.30
   all-trans-Heptaprenyl diphosphate + PPi -> all-trans-Hexaprenyl diphosphate + Isopentenyldiphosphate  (cytosol_0)
   Genes: unknown gene

127. Lysophospholipase L2 (2-acylglycerophosphoethanolamine, n-C18:0) (rxn08843_c0), EC 3.1.1.5
   ocdca + H+ + Glycerophosphoethanolamine -> 2-Acyl-sn-glycero-3-phosphoethanolamine (n-C18:0) + H2O  (cytosol_0)
   Genes: unknown gene

128. Phospholipase A1 (phosphatidylethanolamine, n-C18:0) (periplasm) (rxn09135_c0), EC 3.1.1.32
   ocdca + H+ + 2-Acyl-sn-glycero-3-phosphoethanolamine (n-C18:0) -> phosphatidylethanolamine dioctadecanoyl + H2O  (cytosol_0)
   Genes: unknown gene

129. 2-octaprenyl-6-methoxyphenol hydroxylase (rxn12224_c0)
   2-Octaprenyl-6-methoxyphenol + O2 -> H2O + 2-Octaprenyl-6-methoxy-1,4-benzoquinone  (cytosol_0)
   Genes: unknown gene

130. 3-isopropylmalate dehydrogenase (rxn13022_c0)
   NAD + 2-Isopropylmalate -> CO2 + NADH + 4MOP  (cytosol_0)
   Genes: unknown gene

131. aminopeptidase (rxn12645_c0)
   gly-asn-L + H2O -> L-Asparagine + Glycine  (cytosol_0)
   Genes: unknown gene

132. N-formyltyrosine oxidase (rxn13363_c0)
   NADP + N,N-bisformyl-dityrosine -> H+ + 2 N-Formyl-L-tyrosine + NADPH  (cytosol_0)
   Genes: unknown gene

133. L-tyrosine N-formyltransferase (rxn13410_c0)
   H+ + N-Formyl-L-tyrosine + Tetrahydrofolate -> 10-Formyltetrahydrofolate + L-Tyrosine  (cytosol_0)
   Genes: unknown gene

134. Maltodextrin glucosidase (dextrin) (rxn09989_c0)
   5 H2O + Dextrin -> 6 D-Glucose  (cytosol_0)
   Genes: unknown gene

135. Lysophospholipase L2 (2-acylglycerophosphotidate, n-C18:0) (rxn08822_c0), EC 3.1.1.5
   ocdca + H+ + Glycerol-3-phosphate -> 2-octadecanoyl-sn-glycerol 3-phosphate + H2O  (cytosol_0)
   Genes: unknown gene

136. Phospholipase A1 (phosphatidate, n-C18:0) (periplasm) (rxn09128_c0), EC 3.1.1.32
   2-octadecanoyl-sn-glycerol 3-phosphate + ocdca + H+ -> H2O + 1,2-dioctadecanoyl-sn-glycerol 3-phosphate  (cytosol_0)
   Genes: unknown gene

137. diacylglycerol kinase (n-C18:0) (rxn08299_c0), EC 2.7.1.107
   1,2-dioctadecanoyl-sn-glycerol 3-phosphate + ADP -> ATP + 1,2-Diacyl-sn-glycerol dioctadecanoyl  (cytosol_0)
   Genes: unknown gene

138. stearoyl-UDP-glucosyltransferase (monoglucosyl) (rxn10282_c0)
   1,2-Diacyl-sn-glycerol dioctadecanoyl + UDP-glucose -> UDP + Monoglucosyl-1,2 distearoylglycerol  (cytosol_0)
   Genes: unknown gene

139. stearoyl-UDP-glucosyltransferase (diglucosyl) (rxn10273_c0)
   UDP-glucose + Monoglucosyl-1,2 distearoylglycerol -> UDP + Diglucosyl-1,2 distearoylglycerol  (cytosol_0)
   Genes: unknown gene

140. stearoyl-lipoteichoic acid synthesis (n=24), linked, unsubstituted (rxn10291_c0), EC 2.7.8.12
   Diglucosyl-1,2 distearoylglycerol + 24 CDPglycerol -> Stearoyllipoteichoic acid (n=24), linked, unsubstituted + 24 CMP  (cytosol_0)
   Genes: unknown gene

141. stearoyl-lipoteichoic acid synthesis (n=24), linked, glucose substituted (rxn10300_c0), EC 2.4.1.52
   Stearoyllipoteichoic acid (n=24), linked, unsubstituted + 24 UDP-glucose -> 24 UDP + Stearoyllipoteichoic acid (n=24), linked, glucose substituted  (cytosol_0)
   Genes: unknown gene

142. stearoyl-lipoteichoic acid synthesis (n=24), linked, N-acetylglucosamine substituted (rxn10309_c0), EC 2.7.8.-
   Stearoyllipoteichoic acid (n=24), linked, unsubstituted + 24 UDP-N-acetylglucosamine -> 24 UDP + Stearoyllipoteichoic acid (n=24), linked, N-acetyl-D-glucosamine  (cytosol_0)
   Genes: unknown gene

143. stearoyl-lipoteichoic acid synthesis (n=24), unlinked, D-alanine substituted (rxn10318_c0)
   24 ATP + Stearoyllipoteichoic acid (n=24), linked, unsubstituted + 24 D-Alanine -> Stearoyllipoteichoic acid (n=24), linked, D-alanine substituted + 24 AMP + 24 PPi  (cytosol_0)
   Genes: unknown gene

144. Sulfate adenyltransferase (rxn09240_c0), EC 2.7.7.4
   APS + Phosphate + PPi + GDP -> ATP + Sulfate + H2O + GTP  (cytosol_0)
   Genes: unknown gene

145. Aminotransferase (rxn11207_c0)
   p-hydroxyphenylpyruvate + L-Isoleucine -> 3MOP + L-Tyrosine  (cytosol_0)
   Genes: unknown gene

146. DNA replication (rxn13783_c0)
   -> DNA replication  (cytosol_0)
   Genes: unknown gene

147. TECA4S (rxn10197_c0)
   H2O + 30 UDP-N-acetyl-D-galactosamine + 30 UDP-glucose -> 30 UMP + 30 UDP + tcam  (cytosol_0)
   Genes: unknown gene

148. aminopeptidase (rxn12643_c0), EC 3.4.13.18
   H2O + Ala-Leu -> L-Leucine + L-Alanine  (cytosol_0)
   Genes: unknown gene

149. EX H (EX_cpd00067_e0)
   H+ <-> H_b  (extracellular_0)